One subsystem of Fischerella-sp-NIES-3754 (paromita98/RECONSTRUCTION-OF-GENOME-SCALE-METABOLIC-MODEL), a genome-scale metabolic model of an organism or community that the file does not name: 3 reactions and 3 genes.

reaction | equation | compartment | EC | gene rule | PMID
3-oxoadipate:NAD+ oxidoreductase | H+ + NADH + Maleylacetate → NAD + 3-Oxoadipate | cytosol | 1.3.1.32 | NZ_AP017305_1_109127_107763 or NZ_AP017305_1_5547759_5546338 or NZ_AP017305_1_5583292_5581853 | -
3-oxoadipate:NADP+ oxidoreductase | H+ + NADPH + Maleylacetate → NADP + 3-Oxoadipate | cytosol | 1.3.1.32 | NZ_AP017305_1_109127_107763 or NZ_AP017305_1_5547759_5546338 or NZ_AP017305_1_5583292_5581853 | -
maleylacetate reductase | H+ + NADH + 5-Methylmaleylacetate → NAD + 2-Methyl-3-oxoadipate | cytosol | 1.3.1.32 | NZ_AP017305_1_109127_107763 or NZ_AP017305_1_5547759_5546338 or NZ_AP017305_1_5583292_5581853 | -

Genes: NZ_AP017305_1_109127_107763, NZ_AP017305_1_5547759_5546338, NZ_AP017305_1_5583292_5581853

Subsystem: 3,4,6-trichlorocatechol degradation